# Cardiolipin Biosynthesis CL(12:0(3-OH)/10:0(3-OH)/12:0(3-OH)/10:0(3-OH)) (SMP0670066)

Organism: Escherichia coli (strain SE11)
Category: Metabolite Pathway / Metabolic
Propagated by homology from SMP0641364

## Description
Phospholipids are membrane components in E. coli. The major phospholipids of E. coli are phosphatidylethanolamine, phosphatidylglycerol, and cardiolipin. All phospholipids contain sn-glycerol-3-phosphate esterified with fatty acids at the sn-1 and sn-2 positions. The reaction starts from a glycerone phosphate (dihydroxyacetone phosphate) produced in glycolysis. The glycerone phosphate is transformed into an sn-glycerol 3-phosphate (glycerol 3 phosphate) by NADPH-driven glycerol-3-phosphate dehydrogenase. sn-Glycerol 3-phosphate is transformed to a 1-acyl-sn-glycerol 3-phosphate (lysophosphatidic acid). This can be achieved by an sn-glycerol-3-phosphate acyltransferase that interacts either with a long-chain acyl-CoA or with an acyl-[acp]. The 1-acyl-sn-glycerol 3-phosphate is transformed into a 1,2-diacyl-sn-glycerol 3-phosphate (phosphatidic acid) through a 1-acylglycerol-3-phosphate O-acyltransferase. This compound is then converted into a CPD-diacylglycerol through a CTP phosphatidate cytididyltransferase. CPD-diacylglycerol can be transformed either into an L-1-phosphatidylserine or an L-1-phosphatidylglycerol-phosphate through a phosphatidylserine synthase or a phosphatidylglycerophosphate synthase, respectively. The L-1-phosphatidylserine transforms into L-1-phosphatidylethanolamine through a phosphatidylserine decarboxylase. On the other hand, L-1-phosphatidylglycerol-phosphate gets transformed into an L-1-phosphatidyl-glycerol through a phosphatidylglycerophosphatase. These 2 products combine to produce a cardiolipin and an ethanolamine. The L-1 phosphatidyl-glycerol can also interact with cardiolipin synthase resulting in a glycerol and a cardiolipin.